Cardiolipin Biosynthesis CL(i-13:0/i-16:0/i-20:0/i-17:0) (SMP0058448, PW059373)

Organism: Homo sapiens
Category: Disease

Description
Cardiolipin (CL) is an important component of the inner mitochondrial membrane where it constitutes about 20% of the total lipid composition. It is essential for the optimal function of numerous enzymes that are involved in mitochondrial energy metabolism. (Wikipedia) Cardiolipin biosynthesis occurs mainly in the mitochondria, but there also exists an alternative synthesis route for CDP-diacylglycerol that takes place in the endoplasmic reticulum. This second route may supplement this pathway. All membrane-localized enzymes are coloured dark green in the image. First, dihydroxyacetone phosphate (or glycerone phosphate) from glycolysis is used by the cytosolic enzyme glycerol-3-phosphate dehydrogenase [NAD(+)] to synthesize sn-glycerol 3-phosphate. Second, the mitochondrial outer membrane enzyme glycerol-3-phosphate acyltransferase esterifies an acyl-group to the sn-1 position of sn-glycerol 3-phosphate to form 1-acyl-sn-glycerol 3-phosphate (lysophosphatidic acid or LPA). Third, the enzyme 1-acyl-sn-glycerol-3-phosphate acyltransferase converts LPA into phosphatidic acid (PA or 1,2-diacyl-sn-glycerol 3-phosphate) by esterifying an acyl-group to the sn-2 position of the glycerol backbone. PA is then transferred to the inner mitochondrial membrane to continue cardiolipin synthesis. Fourth, magnesium-dependent phosphatidate cytidylyltransferase catalyzes the conversion of PA into CDP-diacylglycerol. Fifth, CDP-diacylglycerol--glycerol-3-phosphate 3-phosphatidyltransferase synthesizes phosphatidylglycerophosphate (PGP). Sixth, phosphatidylglycerophosphatase and protein-tyrosine phosphatase dephosphorylates PGP to form phosphatidylglycerol (PG). Last, cardiolipin synthase catalyzes the synthesis of cardiolipin by transferring a phosphatidyl group from a second CDP-diacylglycerol to PG. It requires a divalent metal cation cofactor. Newly synthesized cardiolipins undergo remodeling, a process carried out by the enzyme tafazzin. A mutated tafazzin gene disrupts this post-synthetic remodeling and causes Barth syndrome (BTHS), an X-linked human disease (PMID: 16973164). BTHS patients seem to lack acyl specificity and consequently, many potential cardiolipin species can exist (PMID: 16226238).

Reactions and transport
1. NADH + Dihydroxyacetone phosphate + Hydrogen Ion => NAD + Glycerol 3-phosphate; enzyme: Glycerol-3-phosphate dehydrogenase [NAD(+)], cytoplasmic (GPD1)
2. Isotridecanoyl-CoA + Glycerol 3-phosphate => Coenzyme A + LPA(i-13:0/0:0); enzyme: Glycerol-3-phosphate acyltransferase 1, mitochondrial (GPAM)
3. LPA(i-13:0/0:0) + Isohexadecanoyl-CoA => Coenzyme A + PA(i-13:0/i-16:0); enzyme: 1-acyl-sn-glycerol-3-phosphate acyltransferase epsilon (AGPAT5)
4. PA(i-13:0/i-16:0) + Cytidine triphosphate => CDP-DG(i-13:0/i-16:0) + Pyrophosphate; enzyme: Phosphatidate cytidylyltransferase 2 (CDS2); EC 2.7.7.41
5. CDP-DG(i-13:0/i-16:0) + Glycerol 3-phosphate => Cytidine monophosphate + PGP(i-13:0/i-16:0); enzyme: CDP-diacylglycerol--glycerol-3-phosphate 3-phosphatidyltransferase, mitochondrial (PGS1); EC 2.7.8.5
6. Water + PGP(i-13:0/i-16:0) => PG(i-13:0/i-16:0) + Phosphate; enzyme: Phosphatidylglycerophosphatase and protein-tyrosine phosphatase 1 (PTPMT1)
7. PG(i-13:0/i-16:0) + CDP-DG(i-20:0/i-17:0) => Cytidine monophosphate + CL(i-13:0/i-16:0/i-20:0/i-17:0); enzyme: Cardiolipin synthase (CRLS1)

Linked pathways
Glycolysis via Dihydroxyacetone phosphate

Proteins
Phosphatidate cytidylyltransferase 2 (CDS2, O95674); Cardiolipin synthase (CRLS1, Q9UJA2); CDP-diacylglycerol--glycerol-3-phosphate 3-phosphatidyltransferase, mitochondrial (PGS1, Q32NB8); Glycerol-3-phosphate acyltransferase 1, mitochondrial (GPAM, Q9HCL2); Glycerol-3-phosphate dehydrogenase [NAD(+)], cytoplasmic (GPD1, P21695); Phosphatidylglycerophosphatase and protein-tyrosine phosphatase 1 (PTPMT1, Q8WUK0); 1-acyl-sn-glycerol-3-phosphate acyltransferase epsilon (AGPAT5, Q9NUQ2)

Metabolites
CDP-DG(i-13:0/i-16:0); CDP-DG(i-20:0/i-17:0); CL(i-13:0/i-16:0/i-20:0/i-17:0); Coenzyme A; Cytidine monophosphate; Cytidine triphosphate; Dihydroxyacetone phosphate; Glycerol 3-phosphate; Hydrogen Ion; Isohexadecanoyl-CoA; Isotridecanoyl-CoA; LPA(i-13:0/0:0); NAD; NADH; PA(i-13:0/i-16:0); PG(i-13:0/i-16:0); PGP(i-13:0/i-16:0); Phosphate; Pyrophosphate; Water

References
PMID 16678169, PMID 21173190, PMID 22409430, PMID 18238778, PMID 16460752, PMID 24549054, PMID 7772607, PMID 14702039, PMID 17974005